One subsystem of Path2Models BMID000000140537, a genome-scale metabolic model of Tropheryma whipplei (strain TW08/27): 6 reactions and 6 genes.
The model assigns no subsystems; reactions are grouped by the KEGG pathway of their KEGG reaction, so a group may be only a fragment of its pathway. Arrows are two-way because the pipeline did not curate directions.

1. D-glyceraldehyde-3-phosphate aldose-ketose-isomerase, EC 5.3.1.1
   glycerone phosphate <-> D-glyceraldehyde 3-phosphate  (intracellular)
   Genes: TW_RS02495

2. D-mannose-6-phosphate aldose-ketose-isomerase, EC 5.3.1.8
   beta-D-fructofuranose 6-phosphate(2-) <-> D-mannopyranose 6-phosphate(2-)  (intracellular)
   Genes: manA

3. D-mannose 6-phosphate 1,6-phosphomutase, EC 5.4.2.8
   alpha-D-mannose 1-phosphate(2-) <-> D-mannopyranose 6-phosphate(2-)  (intracellular)
   Genes: TW_RS00095 or TW_RS00720

4. R03234, EC 1.1.1.-
   H(+) + NADPH + L-sorbose 1-phosphate <-> D-glucitol 6-phosphate + NADP(+)  (intracellular)
   Genes: TW_RS00090

5. GTP:alpha-D-mannose-1-phosphate guanylyltransferase, EC 2.7.7.13
   H(+) + GTP + alpha-D-mannose 1-phosphate(2-) <-> diphosphate(3-) + GDP-alpha-D-mannose  (intracellular)
   Genes: TW_RS02205

6. GDP:D-mannose-1-phosphate guanylyltransferase, EC 2.7.7.22
   H(+) + GDP-alpha-D-mannose + phosphate <-> H(+) + GDP(2-) + alpha-D-mannose 1-phosphate(2-)  (intracellular)
   Genes: TW_RS02205

Genes: TW_RS02495, manA, TW_RS00095, TW_RS00720, TW_RS02205, TW_RS00090

Subsystem: Fructose and mannose metabolism